One subsystem of iBsu1103 (opencobra/m_model_collection), a genome-scale metabolic model of an organism or community that the file does not name: 5 reactions and 8 genes.
The model file names no subsystems; reactions are grouped by the subsystem or pathway that their identifiers have in BiGG, VMH, KEGG or MetaCyc, so a group may be only a fragment of its pathway.

1. Butanoyl-CoA:(acceptor) 2,3-oxidoreductase, EC 1.3.1.44, 1.3.8.1
   NADH + Crotonyl-CoA + H+ -> NAD + Butyryl-CoA  (cytosol)
   Genes: peg.3724 [peg_DOT_3724] or peg.3287 [peg_DOT_3287] or peg.452 [peg_DOT_452]

2. Butanoyl-CoA:acetoacetate CoA-transferase, EC 2.8.3.9
   Acetoacetate + Butyryl-CoA <-> Acetoacetyl-CoA + Butyrate  (cytosol)
   Genes: peg.3903 [peg_DOT_3903] and peg.3904 [peg_DOT_3904]

3. 6-Amino-2-oxohexanoate cyclation
   2-Oxo-6-aminocaproate -> delta1-Piperideine-2-carboxylate + H+ + H2O  (cytosol)
   Genes: none (spontaneous)

4. L-Lysine 2,3-aminomutase, EC 5.4.3.2
   L-Lysine <-> L-beta-Lysine  (cytosol)
   Genes: peg.1973 [peg_DOT_1973]

5. L-Lysine carboxy-lyase, EC 4.1.1.18
   H+ + L-Lysine -> Cadaverine + CO2  (cytosol)
   Genes: peg.27 [peg_DOT_27] or peg.3470 [peg_DOT_3470]

Genes: peg.3724, peg.3287, peg.452, peg.1973, peg.27, peg.3470, peg.3903, peg.3904

Subsystem: Lysine degradation